iSF_1195 (pascalaldo/bigg_models_data): Oxidative Phosphorylation
Organism: an organism or community that the file does not name
45 reactions and 72 genes.
The model file names no subsystems; reactions are grouped by the subsystem or pathway that their identifiers have in BiGG, VMH, KEGG or MetaCyc, so a group may be only a fragment of its pathway.

1. ATP synthase (four protons for one ATP) (periplasm) (ATPS4rpp), EC 3.6.3.14
   ADP [cytosol] + 4 H+ [periplasm] + Phosphate [cytosol] <=> ATP [cytosol] + H2O [cytosol] + 3 H+ [cytosol]
   Genes: ((SF3816 and SF3817 and SF3818) and (SF3811 and SF3812 and SF3813 and SF3814 and SF3815) and SF3819) or ((SF3816 and SF3817 and SF3818) and (SF3811 and SF3812 and SF3813 and SF3814 and SF3815))

2. gamma-butyrobetainyl-CoA: carnitine CoA transferase (CRNBTCT), EC 2.8.3.21
   gamma-butyrobetainyl-CoA + L-Carnitine <=> L-Carnitinyl-CoA + gamma-butyrobetaine  (cytosol)
   Genes: SF0035

3. carnitine-CoA racemase (CRNCAR), EC 5.1.1
   L-Carnitinyl-CoA <=> D-carnitinyl-CoA  (cytosol)
   Genes: SF0033

4. crotonobetainyl-CoA: carnitine CoA transferase (CRNCBCT), EC 2.8.3.21
   L-Carnitine + crotonobetainyl-CoA <=> L-Carnitinyl-CoA + crotonobetaine  (cytosol)
   Genes: SF0035

5. Carnityl-CoA dehydratse (CRNCDH), EC 4.2.1.149
   L-Carnitinyl-CoA <=> crotonobetainyl-CoA + H2O  (cytosol)
   Genes: SF0033

6. Crotonobetaine-CoA Ligase (CTBTCAL2)
   ATP + Coenzyme A + crotonobetaine => ADP + crotonobetainyl-CoA + Phosphate  (cytosol)
   Genes: SF0034

7. Carnitine-CoA Ligase (CRNCAL2)
   ATP + Coenzyme A + L-Carnitine => ADP + L-Carnitinyl-CoA + Phosphate  (cytosol)
   Genes: SF0034

8. D-Carnitine-CoA Ligase (CRNDCAL2)
   ATP + Coenzyme A + D-Carnitine => ADP + D-carnitinyl-CoA + Phosphate  (cytosol)
   Genes: SF0034

9. cytochrome oxidase bd (ubiquinol-8: 2 protons) (periplasm) (CYTBDpp)
   2 H+ [cytosol] + 0.5 O2 [cytosol] + Ubiquinol-8 [cytosol] => H2O [cytosol] + 2 H+ [periplasm] + Ubiquinone-8 [cytosol]
   Genes: SF0980 and SF0981

10. formate dehydrogenase (quinone-8) (periplasm) (FDH4pp)
   Formate [periplasm] + 2 H+ [cytosol] + Ubiquinone-8 [cytosol] => CO2 [periplasm] + H+ [periplasm] + Ubiquinol-8 [cytosol]
   Genes: (SF3968 and SF3969 and SF1751) or (SF1751 and SF1750 and SF1749)

11. glycerol-3-phosphate dehydrogenase (ubiquinone-8) (G3PD5)
   Glycerol 3-phosphate + Ubiquinone-8 => Dihydroxyacetone phosphate + Ubiquinol-8  (cytosol)
   Genes: (SF2323 and SF2324 and SF2325) or SF3448

12. Glucose dehydrogenase (ubiquinone-8 as acceptor) (periplasm) (GLCDpp)
   D-Glucose [periplasm] + H2O [periplasm] + Ubiquinone-8 [cytosol] => D-Gluconate [periplasm] + H+ [periplasm] + Ubiquinol-8 [cytosol]
   Genes: SF0121 or SF0787

13. hydrogenase (ubiquinone-8: 2 protons) (periplasm) (HYD1pp)
   H2 [cytosol] + 2 H+ [cytosol] + Ubiquinone-8 [cytosol] => 2 H+ [periplasm] + Ubiquinol-8 [cytosol]
   Genes: (SF0973 and SF0974 and SF0975) or (SF3041 and SF3042 and SF3043 and SF3044)

14. D-lactate dehydrogenase (LDH_D2)
   D-Lactate + Ubiquinone-8 => Pyruvate + Ubiquinol-8  (cytosol)
   Genes: SF2218

15. pyruvate oxidase (POX)
   H2O + Pyruvate + Ubiquinone-8 => Acetate + CO2 + Ubiquinol-8  (cytosol)
   Genes: SF0826

16. NADH dehydrogenase (ubiquinone-8 & 3 protons) (periplasm) (NADH16pp), EC 1.6.5.3
   4 H+ [cytosol] + Nicotinamide adenine dinucleotide - reduced [cytosol] + Ubiquinone-8 [cytosol] => 3 H+ [periplasm] + Nicotinamide adenine dinucleotide [cytosol] + Ubiquinol-8 [cytosol]
   Genes: SF2352 and SF2353 and SF2354 and SF2355 and SF2356 and SF2357 and SF2358 and SF2359 and SF2360 and SF2361 and SF2362 and SF2363 and SF2364

17. NADH dehydrogenase (ubiquinone-8 ) (NADH5)
   H+ + Nicotinamide adenine dinucleotide - reduced + Ubiquinone-8 => Nicotinamide adenine dinucleotide + Ubiquinol-8  (cytosol)
   Genes: SF1113

18. NADPH Quinone Reductase (Ubiquinone-8) (NADPHQR2)
   H+ + Nicotinamide adenine dinucleotide phosphate - reduced + Ubiquinone-8 => Nicotinamide adenine dinucleotide phosphate + Ubiquinol-8  (cytosol)
   Genes: SF3068

19. NAD transhydrogenase (NADTRHD), EC 1.6.1.1, 1.6.1.2, 1.6.1.3
   Nicotinamide adenine dinucleotide + Nicotinamide adenine dinucleotide phosphate - reduced => Nicotinamide adenine dinucleotide - reduced + Nicotinamide adenine dinucleotide phosphate  (cytosol)
   Genes: SF4044 or (SF1623 and SF1624)

20. Nitrate reductase (Ubiquinol-8) (periplasm) (NO3R1pp)
   2 H+ [cytosol] + Nitrate [cytosol] + Ubiquinol-8 [cytosol] => H2O [cytosol] + 2 H+ [periplasm] + Nitrite [cytosol] + Ubiquinone-8 [cytosol]
   Genes: SF1227 and SF1228 and SF1229 and SF1230

21. nitrite Reductase (NADH) (NTRIR2x), EC 1.7.1.15, 1.7.1.4
   5 H+ + 3 Nicotinamide adenine dinucleotide - reduced + Nitrite => 2 H2O + 3 Nicotinamide adenine dinucleotide + Ammonium  (cytosol)
   Genes: SF3384 and SF3385

22. quinol monooxygenase (Ubiquinol-8) (QMO2)
   2 O2 + Ubiquinol-8 => 2 H+ + 2 Superoxide anion + Ubiquinone-8  (cytosol)
   Genes: SF3069

23. succinate dehydrogenase (irreversible) (SUCDi)
   Ubiquinone-8 + Succinate => Fumarate + Ubiquinol-8  (cytosol)
   Genes: SF0576 and SF0575 and SF0574 and SF0573

24. NAD(P) transhydrogenase (periplasm) (THD2pp), EC 1.6.1.1
   2 H+ [periplasm] + Nicotinamide adenine dinucleotide - reduced [cytosol] + Nicotinamide adenine dinucleotide phosphate [cytosol] => 2 H+ [cytosol] + Nicotinamide adenine dinucleotide [cytosol] + Nicotinamide adenine dinucleotide phosphate - reduced [cytosol]
   Genes: SF1623 and SF1624

25. thioredoxin reductase (NADPH) (TRDR), EC 1.6.4.5, 1.8.1.9
   H+ + Nicotinamide adenine dinucleotide phosphate - reduced + Oxidized thioredoxin => Nicotinamide adenine dinucleotide phosphate + Reduced thioredoxin  (cytosol)
   Genes: (SF3854 and SF0847) or (SF0847 and SF2644)

26. cytochrome oxidase bd (menaquinol-8: 2 protons) (periplasm) (CYTBD2pp)
   2 H+ [cytosol] + Menaquinol 8 [cytosol] + 0.5 O2 [cytosol] => H2O [cytosol] + 2 H+ [periplasm] + Menaquinone 8 [cytosol]
   Genes: SF0980 and SF0981

27. Formate Dehydrogenase (menaquinone-8) (periplasm) (FDH5pp)
   Formate [periplasm] + 2 H+ [cytosol] + Menaquinone 8 [cytosol] => CO2 [periplasm] + H+ [periplasm] + Menaquinol 8 [cytosol]
   Genes: (SF1751 and SF1750 and SF1749) or (SF3968 and SF3969 and SF1751)

28. Dimethyl sulfoxide reductase (Menaquinol 8) (DMSOR1)
   Dimethyl sulfoxide + Menaquinol 8 => Dimethyl sulfide + H2O + Menaquinone 8  (cytosol)
   Genes: ynfE and ynfF and SF1610 and SF1611

29. glycerol-3-phosphate dehydrogenase (menaquinone-8) (G3PD6)
   Glycerol 3-phosphate + Menaquinone 8 => Dihydroxyacetone phosphate + Menaquinol 8  (cytosol)
   Genes: SF2323 and SF2324 and SF2325

30. Dimethyl sulfoxide reductase (Menaquinol 8) (periplasm) (DMSOR1pp)
   Dimethyl sulfoxide [periplasm] + Menaquinol 8 [cytosol] => Dimethyl sulfide [periplasm] + H2O [periplasm] + Menaquinone 8 [cytosol]
   Genes: SF1913 and SF1914

31. Hydrogenase (menaquinone8: 2 protons) (periplasm) (HYD2pp)
   H2 [cytosol] + 2 H+ [cytosol] + Menaquinone 8 [cytosol] => 2 H+ [periplasm] + Menaquinol 8 [cytosol]
   Genes: (SF0973 and SF0974 and SF0975) or (SF3041 and SF3042 and SF3043 and SF3044)

32. Nitrate reductase (Menaquinol-8) (periplasm) (NO3R2pp)
   2 H+ [cytosol] + Menaquinol 8 [cytosol] + Nitrate [cytosol] => H2O [cytosol] + 2 H+ [periplasm] + Menaquinone 8 [cytosol] + Nitrite [cytosol]
   Genes: SF1227 and SF1228 and SF1229 and SF1230

33. NADH dehydrogenase (menaquinone-8 & 0 protons) (NADH10)
   H+ + Menaquinone 8 + Nicotinamide adenine dinucleotide - reduced => Menaquinol 8 + Nicotinamide adenine dinucleotide  (cytosol)
   Genes: SF1113

34. quinol monooxygenase (menaquinol 8) (QMO3)
   Menaquinol 8 + 2 O2 => 2 H+ + Menaquinone 8 + 2 Superoxide anion  (cytosol)
   Genes: SF3069

35. NADH dehydrogenase (menaquinone-8 & 3 protons) (periplasm) (NADH17pp), EC 1.6.5.3
   4 H+ [cytosol] + Menaquinone 8 [cytosol] + Nicotinamide adenine dinucleotide - reduced [cytosol] => 3 H+ [periplasm] + Menaquinol 8 [cytosol] + Nicotinamide adenine dinucleotide [cytosol]
   Genes: SF2352 and SF2353 and SF2354 and SF2355 and SF2356 and SF2357 and SF2358 and SF2359 and SF2360 and SF2361 and SF2362 and SF2363 and SF2364

36. Trimethylamine N-oxide reductase (menaquinol 8) (TMAOR1)
   H+ + Menaquinol 8 + Trimethylamine N-oxide => H2O + Menaquinone 8 + trimethylamine  (cytosol)
   Genes: ynfE and ynfF and SF1610 and SF1611

37. NADPH Quinone Reductase (Menaquinone-8) (NADPHQR3)
   H+ + Menaquinone 8 + Nicotinamide adenine dinucleotide phosphate - reduced => Menaquinol 8 + Nicotinamide adenine dinucleotide phosphate  (cytosol)
   Genes: SF3068

38. Trimethylamine N-oxide reductase (menaquinol 8) (periplasm) (TMAOR1pp)
   H+ [periplasm] + Menaquinol 8 [cytosol] + Trimethylamine N-oxide [periplasm] => H2O [periplasm] + Menaquinone 8 [cytosol] + trimethylamine [periplasm]
   Genes: SF1913 and SF1914

39. Dimethyl sulfoxide reductase (Demethylmenaquinol 8) (periplasm) (DMSOR2pp)
   2-Demethylmenaquinol 8 [cytosol] + Dimethyl sulfoxide [periplasm] => 2-Demethylmenaquinone 8 [cytosol] + Dimethyl sulfide [periplasm] + H2O [periplasm]
   Genes: SF1913 and SF1914

40. glycerol-3-phosphate dehydrogenase (demethylmenaquinone-8) (G3PD7), EC 1.1.99.5
   2-Demethylmenaquinone 8 + Glycerol 3-phosphate => 2-Demethylmenaquinol 8 + Dihydroxyacetone phosphate  (cytosol)
   Genes: SF2323 and SF2324 and SF2325

41. Trimethylamine N-oxide reductase (demethylmenaquinol 8) (periplasm) (TMAOR2pp)
   2-Demethylmenaquinol 8 [cytosol] + H+ [periplasm] + Trimethylamine N-oxide [periplasm] => 2-Demethylmenaquinone 8 [cytosol] + H2O [periplasm] + trimethylamine [periplasm]
   Genes: SF1913 and SF1914

42. Hydrogenase (Demethylmenaquinone-8: 2 protons) (periplasm) (HYD3pp), EC 1.18.99.1
   2-Demethylmenaquinone 8 [cytosol] + H2 [cytosol] + 2 H+ [cytosol] => 2-Demethylmenaquinol 8 [cytosol] + 2 H+ [periplasm]
   Genes: (SF0973 and SF0974 and SF0975) or (SF3041 and SF3042 and SF3043 and SF3044)

43. NADH dehydrogenase (demethylmenaquinone-8 & 3 protons) (periplasm) (NADH18pp), EC 1.6.5.3
   2-Demethylmenaquinone 8 [cytosol] + 4 H+ [cytosol] + Nicotinamide adenine dinucleotide - reduced [cytosol] => 2-Demethylmenaquinol 8 [cytosol] + 3 H+ [periplasm] + Nicotinamide adenine dinucleotide [cytosol]
   Genes: SF2352 and SF2353 and SF2354 and SF2355 and SF2356 and SF2357 and SF2358 and SF2359 and SF2360 and SF2361 and SF2362 and SF2363 and SF2364

44. NADH dehydrogenase (demethylmenaquinone-8 & 0 protons) (NADH9)
   2-Demethylmenaquinone 8 + H+ + Nicotinamide adenine dinucleotide - reduced => 2-Demethylmenaquinol 8 + Nicotinamide adenine dinucleotide  (cytosol)
   Genes: SF1113

45. NADPH Quinone Reductase (2-Demethylmenaquinone-8) (NADPHQR4)
   2-Demethylmenaquinone 8 + H+ + Nicotinamide adenine dinucleotide phosphate - reduced => 2-Demethylmenaquinol 8 + Nicotinamide adenine dinucleotide phosphate  (cytosol)
   Genes: SF3068

Genes: SF3816, SF3817, SF3818, SF3811, SF3812, SF3813, SF3814, SF3815, SF3819, SF0035, SF0034, SF0033, SF0980, SF0981, ynfE, ynfF, SF1610, SF1611, SF1913, SF1914, SF3968, SF3969, SF1751, SF1750, SF1749, SF2323, SF2324, SF2325, SF3448, SF0121, SF0787, SF0973, SF0974, SF0975, SF3041, SF3042, SF3043, SF3044, SF2218, SF1113, SF2352, SF2353, SF2354, SF2355, SF2356, SF2357, SF2358, SF2359, SF2360, SF2361, SF2362, SF2363, SF2364, SF3068, SF4044, SF1623, SF1624, SF1227, SF1228, SF1229, SF1230, SF3384, SF3385, SF0826, SF3069, SF0576, SF0575, SF0574, SF0573, SF3854, SF0847, SF2644